One subsystem of MegaModel for ASV00071;seqs=462564;samples=479 from 1 members (ModelSEED/MicrobiomeNotebooks), a genome-scale metabolic model of Coprococcus comes ATCC 27758: 12 reactions and 5 genes.
The model file names no subsystems; reactions are grouped by the subsystem or pathway that their identifiers have in BiGG, VMH, KEGG or MetaCyc, so a group may be only a fragment of its pathway.

reaction | equation | compartment | EC | gene rule | PMID
Acetyl Coenzyme A C-Acetyltransferase | 2 Acetyl-CoA <=> Acetoacetyl-CoA + CoA | cytosol | 2.3.1.9 | 470146.3.peg.1561 and 470146.3.peg.1565 | -
3-hydroxyacyl-CoA dehydrogenase (acetoacetyl-CoA) | Acetoacetyl-CoA + H+ + NADH <=> (S)-3-hydroxybutanoyl-CoA(4-) + NAD+ | cytosol | 1.1.1.35 | - | -
3-hydroxyacyl-CoA dehydratase (3-hydroxybutanoyl-CoA) | (S)-3-hydroxybutanoyl-CoA(4-) <=> crotonoyl-CoA(4-) + H2O | cytosol | 4.2.1.17 | - | -
acetyl-CoA C-acyltransferase (butanoyl-CoA) (r) | Butanoyl-CoA + Acetyl-CoA <=> 3-Oxohexanoyl-CoA + CoA | cytosol | 2.3.1.16 | 470146.3.peg.1561 and 470146.3.peg.1565 | -
acetyl-CoA C-acyltransferase (hexanoyl-CoA) (r) | Hexanoyl-CoA (n-C6:0CoA) + Acetyl-CoA <=> 3-Oxooctanoyl-CoA + CoA | cytosol | 2.3.1.16 | 470146.3.peg.1561 and 470146.3.peg.1565 | -
acetyl-CoA C-acyltransferase (octanoyl-CoA) (r) | Octanoyl-CoA (n-C8:0CoA) + Acetyl-CoA <=> 3-Oxodecanoyl-CoA + CoA | cytosol | 2.3.1.16 | 470146.3.peg.1561 and 470146.3.peg.1565 | -
acetyl-CoA C-acyltransferase (decanoyl-CoA) (r) | Decanoyl-CoA (n-C10:0CoA) + Acetyl-CoA <=> 3-Oxododecanoyl-CoA + CoA | cytosol | 2.3.1.16 | 470146.3.peg.1561 and 470146.3.peg.1565 | -
acetyl-CoA C-acyltransferase (dodecanoyl-CoA) (r) | Dodecanoyl-CoA (n-C12:0CoA) + Acetyl-CoA <=> 3-Oxotetradecanoyl-CoA + CoA | cytosol | 2.3.1.16 | 470146.3.peg.1561 and 470146.3.peg.1565 | -
acetyl-CoA C-acyltransferase (tetradecanoyl-CoA) (r) | Tetradecanoyl-CoA (n-C14:0CoA) + Acetyl-CoA <=> 3-oxopalmitoyl-CoA(4-) + CoA | cytosol | 2.3.1.16 | 470146.3.peg.1561 and 470146.3.peg.1565 | -
Acetyl Coenzyme A Acp Transacylase | acyl carrier protein + Acetyl-CoA <=> Acetyl-ACP + CoA | cytosol | 2.3.1.38 | 470146.3.peg.1940 and 470146.3.peg.1945 | -
beta-ketoacyl-ACP synthase | Acetyl-ACP + H+ + Malonyl-[acyl-carrier protein] => acyl carrier protein + Acetoacetyl-ACP + CO2 | cytosol | 2.3.1.41 | 470146.3.peg.1940 and 470146.3.peg.1945 | -
Malonyl Coenzyme A-Acp Transacylase | acyl carrier protein + Malonyl-CoA <=> CoA + Malonyl-[acyl-carrier protein] | cytosol | 2.3.1.85 | 470146.3.peg.1943 | -

Subsystem: Membrane Lipid Metabolism